KBase model GCF_000521505.1: genome-scale metabolic model of Advenella mimigardefordensis DPN7

The model has 1252 reactions, 1145 metabolites and 1137 genes. Metabolites by compartment: cytosol 1034, extracellular space 111.
The model file names no subsystems; reactions are grouped by the subsystem or pathway that their identifiers have in BiGG, VMH, KEGG or MetaCyc, so a group may be only a fragment of its pathway.

Subsystems (reactions, genes):
- Reactions with no subsystem: 244, 276
- Exchange and demand reactions: 113, 0
- Glycerophospholipid metabolism: 69, 14
- Transport: 63, 101
- Purine metabolism: 49, 48
- Transport, Inner Membrane: 47, 144
- Pyrimidine metabolism: 36, 32
- Fatty acid biosynthesis: 28, 49
- Glycine, serine and threonine metabolism: 23, 47
- Arginine and proline metabolism: 23, 32
- Porphyrin and chlorophyll metabolism: 23, 12
- Phenylalanine, tyrosine and tryptophan biosynthesis: 21, 23
- Fatty acid elongation: 18, 35
- Lipopolysaccharide biosynthesis: 18, 12
- Glycolysis / Gluconeogenesis: 17, 39
- Glyoxylate and dicarboxylate metabolism: 16, 32
- Ubiquinone and other terpenoid-quinone biosynthesis: 15, 21
- Histidine metabolism: 14, 28
- Folate biosynthesis: 13, 9
- Inorganic Ion Transport and Metabolism: 13, 24
- Valine, leucine and isoleucine degradation: 13, 42
- Alanine, aspartate and glutamate metabolism: 13, 31
- Cysteine and methionine metabolism: 12, 15
- Oxidative Phosphorylation: 12, 33
- Terpenoid backbone biosynthesis: 12, 8
- Nicotinate and nicotinamide metabolism: 12, 10
- Pentose phosphate pathway: 12, 18
- Vitamin B6 metabolism: 11, 9
- Citrate cycle (TCA cycle): 11, 14
- Pantothenate and CoA biosynthesis: 11, 14
- Propanoate metabolism: 11, 13
- Lysine biosynthesis: 10, 7
- Lipopolysaccharide Biosynthesis / Recycling: 10, 0
- Riboflavin metabolism: 9, 6
- Valine, leucine and isoleucine biosynthesis: 8, 18
- Amino sugar and nucleotide sugar metabolism: 8, 10
- Pyruvate metabolism: 8, 16
- Peptidoglycan biosynthesis: 7, 4
- Tyrosine metabolism: 7, 9
- One carbon pool by folate: 7, 5
- Nitrogen metabolism: 7, 6
- Fatty Acid Degradation: 7, 37
- Glutathione metabolism: 6, 13
- Benzoate degradation: 6, 10
- Pentose and glucuronate interconversions: 6, 8
- Thiamine metabolism: 6, 6
- Ascorbate and aldarate metabolism: 6, 5
- Streptomycin biosynthesis: 5, 6
- beta-Alanine metabolism: 5, 41
- Alternate Carbon Metabolism: 5, 6
- Cofactor and Prosthetic Group Biosynthesis: 4, 5
- Fructose and mannose metabolism: 4, 5
- Carbon fixation in photosynthetic organisms: 4, 7
- Phenylalanine metabolism: 4, 12
- Sulfur metabolism: 4, 6
- Galactose metabolism: 4, 8
- Lysine degradation: 3, 16
- Carotenoid biosynthesis: 3, 2
- Transport, extracellular: 3, 2
- Tryptophan metabolism: 3, 3
- Inositol phosphate metabolism: 3, 3
- D-Alanine metabolism: 3, 2
- Naphthalene degradation: 3, 2
- Biotin metabolism: 3, 3
- Synthesis and degradation of ketone bodies: 3, 12
- Glycerolipid metabolism: 3, 18
- Cysteine Metabolism: 2, 3
- glycerol-3-phosphate to cytochrome bo oxidase electron transfer: 2, 1
- Lipid A-core biosynthesis (E. coli K-12): 2, 2
- Transport, Vacuolar: 2, 2
- Methane metabolism: 2, 4
- catechol degradation to beta-ketoadipate: 2, 4
- superpathway of chorismate metabolism: 2, 2
- Citric Acid Cycle: 2, 4
- Taurine and hypotaurine metabolism: 2, 6
- D-Glutamine and D-glutamate metabolism: 2, 2
- adenosylcobalamin biosynthesis II (aerobic): 2, 2
- Butanoate metabolism: 2, 15
- aerobic respiration I (cytochrome c): 2, 5
- long-chain fatty acid activation: 2, 13
- Valine, leucine, and isoleucine metabolism: 2, 11
- Biosynthesis of siderophore group nonribosomal peptides: 1, 2
- Starch and sucrose metabolism: 1, 1
- superpathway of (Kdo)2-lipid A biosynthesis: 1, 1
- (aminomethyl)phosphonate degradation: 1, 1
- Polycyclic aromatic hydrocarbon degradation: 1, 2
- spermine and spermidine degradation I: 1, 1
- Purine and Pyrimidine Biosynthesis: 1, 3
- Cyanoamino acid metabolism: 1, 4
- Butirosin and neomycin biosynthesis: 1, 1
- Teichoic acid biosynthesis: 1, 1
- superpathway of phospholipid biosynthesis I (bacteria): 1, 2
- Peptidoglycan Metabolism: 1, 1
- Lipoic acid metabolism: 1, 1
- L-idonate degradation: 1, 1
- superoxide radicals degradation: 1, 3
- choline-O-sulfate degradation: 1, 1
- Dioxin degradation: 1, 2
- Oxidoreduction of electron transfer metabolites: 1, 14
- rubber biosynthesis: 1, 1
- Alanine and Aspartate Metabolism: 1, 5
- Lipids: 1, 1
- ATP biosynthesis: 1, 5
- ophiobolin F biosynthesis: 1, 1
- enterobacterial common antigen biosynthesis: 1, 1
- Quinone Biosynthesis: 1, 1
- pyruvate fermentation to hexanol (engineered): 1, 1
- L-valine degradation I: 1, 2
- Carbon fixation pathways in prokaryotes: 1, 4
- superpathway of cytosolic glycolysis (plants), pyruvate dehydrogenase and TCA cycle: 1, 3
- Channel-type facilitator: 1, 2
- Carbohydrates and related molecules: 1, 2
- Nucleotide Metabolism: 1, 1
- arsenic detoxification (mammals): 1, 1
- Aminobenzoate degradation: 1, 1
- superpathway of histidine, purine, and pyrimidine biosynthesis: 1, 3
- Transport, Outer Membrane Porin: 1, 2
- Respiration: 1, 2
- superpathway of purine nucleotides de novo biosynthesis II: 1, 1
- Fatty acid activation: 1, 13
- L-lysine biosynthesis I: 1, 0
- Fatty acid synthesis: 1, 0
- Threonine and Lysine Metabolism: 1, 0

Biomass reaction GramNegativeBiomass auto biomass: 35.5403 H2O + 40.1102 ATP + 0.00309647 NAD + 0.00309647 NADP + 0.00309647 CoA + 0.00309647 FAD + 0.00309647 Pyridoxal phosphate + 0.00309647 S-Adenosyl-L-methionine + 0.219088 L-Glutamate + 0.00309647 Heme + 0.00309647 Mn2+ + 0.50987 Glycine + 0.00309647 Zn2+ + 0.427934 L-Alanine + 0.135407 GTP + 0.285438 L-Lysine + 0.200831 L-Aspartate + 0.00309647 GSH + 0.00309647 Sulfate + 0.246697 L-Arginine + 0.0841036 CTP + 0.219088 L-Glutamine + 0.179456 L-Serine + 0.00309647 TPP + 0.00309647 Cu2+ + 0.127801 L-Methionine + 0.0908319 UTP + 0.00309647 Ca2+ + 0.0472019 L-Tryptophan + 0.154519 L-Phenylalanine + 0.120677 L-Tyrosine + 0.0761465 L-Cysteine + 0.00309647 Tetrahydrofolate + 0.00309647 Cl- + 0.375389 L-Leucine + 0.0146743 dATP + 0.00309647 Putrescine + 0.0792636 L-Histidine + 0.184355 L-Proline + 0.200831 L-Asparagine + 0.00309647 Co2+ + 0.352233 L-Valine + 0.211073 L-Threonine + 0.00309647 Calomide + 0.00309647 10-Formyltetrahydrofolate + 0.00309647 K+ + 0.00309647 Riboflavin + 0.0173657 dGTP + 0.00309647 Mg + 0.00309647 Spermidine + 0.241799 L-Isoleucine + 0.00309647 5-Methyltetrahydrofolate + 0.0173657 dCTP + 0.0146743 TTP + 0.00309647 Siroheme + 0.0250106 Bactoprenyl diphosphate + 0.00309647 Fe2+ + 0.00309647 fe3 + 0.00309647 ACP + 0.00309647 2-Demethylmenaquinone 8 + 0.0250106 core oligosaccharide lipid A + 0.00309647 Menaquinone 8 + 0.010648 phosphatidylethanolamine dioctadecanoyl + 0.010648 Phosphatidylglycerol dioctadecanoyl + 0.00309647 Ubiquinone-8 + 0.0250106 Peptidoglycan polymer (n subunits) + 0.010648 Diisoheptadecanoylphosphatidylethanolamine + 0.010648 Dianteisoheptadecanoylphosphatidylethanolamine + 0.010648 Diisoheptadecanoylphosphatidylglycerol + 0.010648 Dianteisoheptadecanoylphosphatidylglycerol + 0.010648 Stearoylcardiolipin (B. subtilis) + 0.010648 Isoheptadecanoylcardiolipin (B. subtilis) + 0.010648 Anteisoheptadecanoylcardiolipin (B. subtilis) + Protein biosynthesis + DNA replication + RNA transcription => 40 ADP + 39.9969 Phosphate + 0.484598 PPi + 40 H+ + 0.00309647 Dimethylbenzimidazole + 0.00309647 Cobinamide + Biomass + 0.00309647 apo-ACP + 0.0250106 Peptidoglycan polymer (n-1 subunits)